Homologous recombination - Mycobacterium tuberculosis CAS/NITR204
KEGG pathway mtuc03440
Organism: Mycobacterium tuberculosis CAS/NITR204 (Prokaryotes > Bacteria > Actinomycetota > Mycobacterium)
Genes are placed on KEGG's reference pathway by orthology. The organism may not use every step.
Class: Genetic Information Processing > Replication and repair

Homologous recombination (HR) is essential for the accurate repair of DNA double-strand breaks (DSBs), potentially lethal lesions. HR takes place in the late S-G2 phase of the cell cycle and involves the generation of a single-stranded region of DNA, followed by strand invasion, formation of a Holliday junction, DNA synthesis using the intact strand as a template, branch migration and resolution. It is investigated that RecA/Rad51 family proteins play a central role. The breast cancer susceptibility protein Brca2 and the RecQ helicase BLM (Bloom syndrome mutated) are tumor suppressors that maintain genome integrity, at least in part, through HR.

Genes:
J113_00345: single-stranded DNA-binding protein [K03111]
J113_17210: hypothetical protein [K03111]
recF (J113_00015): recombination protein F [K03629]
recO (J113_16370): DNA repair protein RecO [K03584]
recR (J113_25930): recombination protein RecR [K06187]
recA (J113_18995): DNA recombination protein RecA [K03553]
recA (J113_19000): DNA recombination protein RecA [K03553]
ruvA (J113_18115): Holliday junction DNA helicase RuvA [K03550]
ruvB (J113_18110): Holliday junction DNA helicase RuvB [K03551; EC 5.6.2.4]
ruvC (J113_18120): Holliday junction resolvase [K01159; EC 3.1.21.10]
J113_20715: ATP-dependent DNA helicase RecG [K03655; EC 5.6.2.4]
J113_00010: DNA polymerase III subunit beta [K02338; EC 2.7.7.7]
J113_25960: DNA polymerase III subunits gamma and tau [K02343; EC 2.7.7.7]
J113_15210: hypothetical protein [K02342; EC 2.7.7.7]
